1916225.0 (lanl/friendlyNets), a genome-scale metabolic model of Candidatus Gastranaerophilales bacterium HUM_12: subsystems with one or two reactions
The model file names no subsystems; reactions are grouped by the subsystem or pathway that their identifiers have in BiGG, VMH, KEGG or MetaCyc, so a group may be only a fragment of its pathway.

1. Isochorismate pyruvate-hydrolase, EC 3.3.2.1
   H2O + Isochorismate -> Pyruvate + 2,3-Dihydroxy-2,3-dihydrobenzoate  (cytosol)
   Genes: DAB04165.1
Subsystem: Biosynthesis of siderophore group nonribosomal peptides

1. L-lysine carboxy-lyase (cadaverine-forming), EC 4.1.1.18
   L-Lysine + H+ -> Cadaverine + CO2  (cytosol)
   Genes: DAB01061.1 or DAB02245.1
2. 6-Amino-2-oxohexanoate cyclation
   2-Oxo-6-aminocaproate -> delta1-Piperideine-2-carboxylate + H2O + H+  (cytosol)
Subsystem: Lysine degradation

1. D-arabinose-5-phosphate aldose-ketose-isomerase, EC 5.3.1.13
   D-Arabinose5-phosphate <-> D-Ribulose5-phosphate  (cytosol)
   Genes: DAB03175.1
Subsystem: superpathway of (Kdo)2-lipid A biosynthesis

1. acetaldehyde:NAD+ oxidoreductase (CoA-acetylating), EC 1.2.1.10
   Acetaldehyde + NAD + CoA <-> NADH + Acetyl-CoA + H+  (cytosol)
   Genes: DAB02291.1 or DAB02653.1 or DAB02590.1 or DAB02291.1
2. L-Phenylalanine:2-oxoglutarate aminotransferase, EC 2.6.1.1, 2.6.1.5, 2.6.1.57
   2-Oxoglutarate + L-Phenylalanine <-> Phenylpyruvate + L-Glutamate  (cytosol)
   Genes: DAB03013.1 or DAB01294.1
Subsystem: Phenylalanine metabolism

1. UDP-N-acetyl-D-mannosamine:N-acetyl-beta-D-glucosaminyldiphosphoundecaprenol beta-1,4-N-acetylmannosaminyltransferase, EC 2.4.1.187
   UDP-N-acetyl-D-mannosamine + Undecaprenyl diphospho N-acetyl-glucosamine <-> N-Acetyl-beta-D-mannosaminyl-1,4-N-acetyl-D- glucosaminyldiphosphoundecaprenol + UDP  (cytosol)
   Genes: DAB04202.1
Subsystem: poly(ribitol phosphate) wall teichoic acid biosynthesis I (B. subtilis)

1. sn-Glycerol-3-phosphate:NADP+ 2-oxidoreductase, EC 1.1.1.94
   NADP + Glycerol-3-phosphate <-> NADPH + H+ + Glycerone-phosphate  (cytosol)
   Genes: DAB01854.1
2. sn-Glycerol-3-phosphate:NAD+ 2-oxidoreductase, EC 1.1.1.8, 1.1.1.94
   NAD + Glycerol-3-phosphate <-> NADH + H+ + Glycerone-phosphate  (cytosol)
   Genes: DAB01854.1
Subsystem: Glycerophospholipid metabolism

1. L-Aspartate-4-semialdehyde hydro-lyase (adding pyruvate and cyclizing), EC 4.2.1.52
   L-Aspartate4-semialdehyde + Pyruvate -> Dihydrodipicolinate + 2 H2O + H+  (cytosol)
   Genes: DAB01889.1
Subsystem: L-lysine biosynthesis I

1. Sedoheptulose 1,7-bisphosphate D-glyceraldehyde-3-phosphate-lyase, EC 4.1.2.-, 4.1.2.13
   Sedoheptulose 1,7-bisphosphate <-> D-Erythrose4-phosphate + Glycerone-phosphate  (cytosol)
   Genes: DAB04338.1
2. D-Fructose 6-phosphate:D-glyceraldehyde-3-phosphate glycolaldehyde transferase, EC 2.2.1.1
   D-fructose-6-phosphate + Glyceraldehyde3-phosphate <-> D-Xylulose5-phosphate + D-Erythrose4-phosphate  (cytosol)
   Genes: DAB04203.1 or DAB04169.1
Subsystem: Carbon fixation in photosynthetic organisms

1. propanoyl-CoA:formate C-propanoyltransferase, EC 2.3.1.-, 2.3.1.54
   2-Oxobutyrate + CoA <-> Propionyl-CoA + Formate  (cytosol)
   Genes: DAB00810.1 or DAB00811.1
2. Propane-1,3-diol:NAD+ 1-oxidoreductase, EC 1.1.1.1, 1.1.1.202
   Propanal + NADH + H+ <-> Optal + NAD  (cytosol)
   Genes: DAB02291.1 or DAB02653.1 or DAB02590.1
Subsystem: Propanoate metabolism

1. ATP:lipoate adenylyltransferase, EC 2.7.7.63
   Lipoate + ATP -> Lipoyl-AMP + PPi  (cytosol)
   Genes: DAB02677.1
2. ATP:lipoate adenylyltransferase, EC 2.7.7.63
   (R)-Lipoic acid + ATP -> PPi + Lipoyl-AMP  (cytosol)
   Genes: DAB02677.1
Subsystem: Lipoic acid metabolism

1. D-fructose-1,6-bisphosphate D-glyceraldehyde-3-phosphate-lyase (glycerone-phosphate-forming), EC 4.1.2.13
   D-fructose-1,6-bisphosphate <-> Glycerone-phosphate + Glyceraldehyde3-phosphate  (cytosol)
   Genes: DAB04338.1
2. S-(hydroxymethyl)glutathione synthase, EC 4.4.1.22
   Formaldehyde + GSH <-> S-(Hydroxymethyl)glutathione  (cytosol)
Subsystem: Methane metabolism

1. L-Proline:tRNA(Pro) ligase (AMP-forming), EC 6.1.1.15
   tRNA(Pro) + ATP + L-Proline -> L-Prolyl-tRNA(Pro) + PPi + AMP + 2 H+  (cytosol)
   Genes: DAB01379.1
Subsystem: Aminoacyl-tRNA biosynthesis

1. Farnesyl diphosphate:Isopentenyl diphosphate farnesyl cistransferase, EC 2.5.1.-
   Isopentenyldiphosphate + Farnesyldiphosphate -> trans,trans,cis-Geranylgeranyl diphosphate + PPi + H+  (cytosol)
   Genes: DAB01523.1
Subsystem: rubber biosynthesis

1. L-cysteinylglycine dipeptidase, EC 3.4.11.1, 3.4.11.2, 3.4.11.23
   H2O + Cys-Gly <-> Glycine + L-Cysteine  (cytosol)
   Genes: DAB03912.1 or DAB02288.1
Subsystem: Glutathione metabolism

1. F(1)-ATPase, EC 3.6.3.14, 7.1.2.2
   ADP [cytosol] + Phosphate [cytosol] + 4 H+ [extracellular space] <-> H2O [cytosol] + ATP [cytosol] + 3 H+ [cytosol]
   Genes: DAB04078.1 or (DAB03021.1 and DAB04084.1 and DAB04083.1)
Subsystem: ATP biosynthesis

1. alanine racemase, EC 5.1.1.1
   L-Alanine <-> D-Alanine  (cytosol)
   Genes: DAB00589.1
2. D-AlanineD-Alanine ligase (ADP-forming), EC 6.3.2.4
   ATP + 2 D-Alanine -> ADP + Phosphate + H+ + Ala-Ala  (cytosol)
   Genes: DAB00871.1
Subsystem: D-Alanine metabolism

1. Acetoacetate:CoA ligase (AMP-forming), EC 6.2.1.16
   Acetoacetate + ATP + CoA -> Acetoacetyl-CoA + PPi + AMP + H+  (cytosol)
   Genes: DAB04283.1 or DAB01267.1
Subsystem: Butanoate metabolism

1. 2-Phosphoglycolate phosphohydrolase, EC 3.1.3.18
   2-Phosphoglycolate + H2O -> Phosphate + Glycolate  (cytosol)
   Genes: DAB02347.1
2. Glycolate:oxygen 2-oxidoreductase, EC 1.1.3.15
   Glycolate + O2 -> Glyoxalate + H2O2  (cytosol)
   Genes: DAB01222.1
Subsystem: Glyoxylate and dicarboxylate metabolism

1. dihydronicotinamide adenine dinucleotide-coenzyme Q reductase, EC 1.6.5.2, 1.6.5.3, 1.6.5.9
   Ubiquinone-8 + NADH + H+ -> Ubiquinol-8 + NAD  (cytosol)
   Genes: DAB04214.1
Subsystem: aerobic respiration I (cytochrome c)

1. adenosine 3',5'-bisphosphate,sulfite:oxidized-thioredoxin oxidoreductase (3'-phosphoadenosine-5'-phosphosulfate -forming), EC 1.8.4.8
   3-phosphoadenylylsulfate + trdrd -> Adenosine 3-5-bisphosphate + H+ + Sulfite + trdox  (cytosol)
   Genes: DAB01961.1
Subsystem: Sulfur metabolism

1. UDP-N-acetyl-D-glucosamine:undecaprenyl-phosphate N-acetyl-D-glucosamine phosphotransferase, EC 2.7.8.33
   UDP-N-acetylglucosamine + Undecaprenylphosphate <-> UMP + Undecaprenyl diphospho N-acetyl-glucosamine  (cytosol)
   Genes: DAB02279.1
Subsystem: enterobacterial common antigen biosynthesis

1. 4-Carboxymuconolactone carboxy-lyase, EC 4.1.1.44
   4-Carboxymuconolactone + H+ -> 3-oxoadipate-enol-lactone + CO2  (cytosol)
   Genes: DAB02987.1
Subsystem: Benzoate degradation

1. L-aspartate 1-carboxy-lyase (beta-alanine-forming), EC 4.1.1.11, 4.1.1.15
   L-Aspartate + H+ -> beta-Alanine + CO2  (cytosol)
   Genes: DAB03242.1
2. (R)-Pantoate:beta-alanine ligase (AMP-forming), EC 6.3.2.1
   ATP + beta-Alanine + Pantoate -> PPi + AMP + 2 H+ + PAN  (cytosol)
   Genes: DAB03766.1
Subsystem: beta-Alanine metabolism

1. acyl-coenzyme A ligase, EC 6.2.1.3
   ocdca + ATP + CoA -> PPi + AMP + H+ + strcoa  (cytosol)
   Genes: DAB04283.1 or DAB01267.1
2. acyl-coenzyme A ligase, EC 6.2.1.3
   Myristic acid + ATP + CoA -> PPi + AMP + H+ + Myristoyl-CoA  (cytosol)
   Genes: DAB04283.1 or DAB01267.1
Subsystem: long-chain fatty acid activation

1. Glycerol:NAD+ oxidoreductase, EC 1.1.1.-, 1.1.1.1, 1.1.1.21
   Glycerol + NAD <-> NADH + H+ + D-Glyceraldehyde  (cytosol)
   Genes: DAB02291.1 or DAB02653.1 or DAB02590.1
2. ATP:glycerol 3-phosphotransferase, EC 2.7.1.30
   ATP + Glycerol -> ADP + H+ + Glycerol-3-phosphate  (cytosol)
Subsystem: Glycerolipid metabolism

1. acyl-[acyl-carrier-protein] synthetase  (n-C10:0), EC 6.2.1.20
   Decanoate + ATP + ACP -> PPi + AMP + H+ + Decanoyl-ACP  (cytosol)
   Genes: DAB01628.1 or DAB04331.1 or DAB01627.1
Subsystem: 9-decynoate biosynthesis

1. thiamin phosphate synthase, EC 2.5.1.3
   (2R,5Z)-4-methyl-5-[2-(phosphonatooxy)ethylidene]-2,5-dihydro-1,3-thiazole-2-carboxylate + 2 H+ + 4-Amino-2-methyl-5-diphosphomethylpyrimidine -> CO2 + PPi + Thiamine phosphate  (cytosol)
   Genes: DAB03043.1
Subsystem: thiamine diphosphate biosynthesis I (E. coli)

1. L-lysine:8-amino-7-oxononanoate aminotransferase, EC 2.6.1.105
   L-Lysine + 8-Amino-7-oxononanoate <-> Allysine + 7-8-Diaminononanoate  (cytosol)
   Genes: DAB01189.1
Subsystem: biotin biosynthesis II

1. rxn43581_c0, EC 1.17.7.3
   Oxidized-flavodoxins + H2O + 1-Hydroxy-2-methyl-2-butenyl 4-diphosphate <-> Reduced-flavodoxins + 2 H+ + 2-C-methyl-D-erythritol2-4-cyclodiphosphate  (cytosol)
   Genes: DAB03481.1
Subsystem: methylerythritol phosphate pathway I

1. maltodextrin phosphorylase, EC 2.4.1.1
   Phosphate + Maltotetraose -> Glucose-1-phosphate + Amylotriose  (cytosol)
   Genes: DAB03608.1
Subsystem: glycogen degradation I

1. rxn02989
   2-Amino-3-carboxymuconate semialdehyde -> H2O + Quinolinate  (cytosol)
Subsystem: Tryptophan metabolism

1. RXN-8243
   H2O2 + 2-Oxo-6-aminocaproate -> 5-Aminopentanoate + H2O + CO2  (cytosol)
Subsystem: L-lysine degradation VII

1. heptosyltransferase I (LPS core synthesis), EC 2.4.-.-
   kdo2-lipid a + ADP-L-glycero-D-manno-heptose + 3 H+ -> heptosyl-kdo2-lipidA + ADP  (cytosol)
2. heptosyltransferase II (LPS core synthesis), EC 2.-.-.-
   ADP-L-glycero-D-manno-heptose + heptosyl-kdo2-lipidA -> ADP + heptosyl-heptosyl-kdo2-lipidA  (cytosol)
Subsystem: Lipid A-core biosynthesis (E. coli K-12)

1. UTP:alpha-D-glucose-1-phosphate uridylyltransferase, EC 2.7.7.9
   UTP + Glucose-1-phosphate -> PPi + UDP-glucose  (cytosol)
Subsystem: Pentose and glucuronate interconversions

1. pyridoxal 5'-phosphate synthase (glutamine hydrolyzing), EC 4.3.3.6
   L-Glutamine + ribose-5-phosphate + Glyceraldehyde3-phosphate -> 3 H2O + Phosphate + Pyridoxal phosphate + L-Glutamate + H+  (cytosol)
Subsystem: pyridoxal 5'-phosphate biosynthesis II

1. acetoacetyl-[acyl-carrier protein] reductase, EC 1.1.1.100
   NADPH + H+ + Acetoacetyl-ACP -> Beta-3-hydroxybutyryl-ACPs + NADP  (cytosol)
2. crotonyl-[acp] reductase, EC 1.3.1.9
   NADH + H+ + Crotonyl-ACPs -> NAD + Butyryl-ACP  (cytosol)
Subsystem: superpathway of fatty acid biosynthesis II (plant)

1. beta-hydroxybutyryl acyl carrier protein dehydrase, EC 4.2.1.58
   Beta-3-hydroxybutyryl-ACPs -> Crotonyl-ACPs + H2O  (cytosol)
Subsystem: fatty acid elongation -- saturated

1. rxn45106_c0, EC 2.6.1.58
   Pyruvate + L-Histidine -> L-Alanine  (cytosol)
Subsystem: L-histidine degradation V

1. phosphate:oxaloacetate carboxy-lyase (phosphorylating), EC 4.1.1.31
   Phosphate + Oxaloacetate -> Phosphoenolpyruvate + H2CO3  (cytosol)
Subsystem: mixed acid fermentation

1. rxn41492_c0
   Dehydroalanine -> 2-iminiopropanoate  (cytosol)
2. rxn44493_c0
   H2O + 2-iminiopropanoate -> NH3 + Pyruvate  (cytosol)
Subsystem: L-methionine biosynthesis I

1. rxn47875_c0
   L-Cysteine -> H+ + H2S + Dehydroalanine  (cytosol)
Subsystem: L-cysteine degradation II